De Novo Triacylglycerol Biosynthesis TG(i-24:0/a-25:0/i-19:0) (PW167782)

Organism: Bos taurus
Category: Metabolic
Propagated by homology from PW043872

Summary
A triglyceride (TG, triacylglycerol, TAG, or triacylglyceride) is an ester derived from glycerol and three fatty acids. Triglycerides are the main constituents of body fat in humans and other animals, as well as vegetable fat. They are also present in the blood to enable the bidirectional transference of adipose fat and blood glucose from the liver, and are a major component of human skin oils. (Wikipedia) De novo biosynthesis of triglycerides is also known as the phosphatidic acid pathway, and it is mainly associated with the liver and adipose tissue. All membrane-localized enzymes are coloured dark green in the image. First, dihydroxyacetone phosphate (or glycerone phosphate) from glycolysis is used by the cytosolic enzyme glycerol-3-phosphate dehydrogenase [NAD(+)] to synthesize sn-glycerol 3-phosphate. Second, the mitochondrial outer membrane enzyme glycerol-3-phosphate acyltransferase esterifies an acyl-group to the sn-1 position of sn-glycerol 3-phosphate to form 1-acyl-sn-glycerol 3-phosphate (lysophosphatidic acid or LPA). The next three steps are localized to the endoplasmic reticulum membrane. The enzyme 1-acyl-sn-glycerol-3-phosphate acyltransferase converts LPA into phosphatidic acid (1,2-diacyl-sn-glycerol 3-phosphate) by esterifying an acyl-group to the sn-2 position of the glycerol backbone. Next, magnesium-dependent phosphatidate phosphatase catalyzes the conversion of phosphatidic acid into diacylglycerol. Last, the enzyme diacylglycerol O-acyltransferase synthesizes triacylglycerol from diacylglycerol and a fatty acyl-CoA.

Reactions among these elements
1. Dihydroxyacetone phosphate + NADH => Glycerol 3-phosphate + NAD; enzyme: Glycerol-3-phosphate dehydrogenase [NAD(+)], cytoplasmic (GPD1)
2. Isotetracosanoyl-CoA + Glycerol 3-phosphate => Coenzyme A + LysoPA(i-24:0/0:0); enzyme: Glycerol-3-phosphate acyltransferase (GNPAT)
3. LysoPA(i-24:0/0:0) + Anteisopentacosanoyl-CoA => Coenzyme A + PA(i-24:0/a-25:0); enzyme: 1-Acyl-sn-glycerol-3-phosphate acyltransferase
4. PA(i-24:0/a-25:0) + Water => DG(i-24:0/a-25:0/0:0) + Phosphate; enzyme: Phosphatidate phosphatase
5. DG(i-24:0/a-25:0/0:0) + Isononadecanoyl-CoA => TG(i-24:0/a-25:0/i-19:0) + Coenzyme A; enzyme: Diacylglycerol O-acyltransferase

Proteins
Glycerol-3-phosphate dehydrogenase [NAD(+)], cytoplasmic (GPD1, Q5EA88)

Metabolites
Anteisopentacosanoyl-CoA; Coenzyme A; DG(i-24:0/a-25:0/0:0); Dihydroxyacetone phosphate; Glycerol 3-phosphate; Hydrogen Ion; Isononadecanoyl-CoA; Isotetracosanoyl-CoA; LysoPA(i-24:0/0:0); NAD; NADH; PA(i-24:0/a-25:0); Phosphate; TG(i-24:0/a-25:0/i-19:0); Water